# Aminoacyl-tRNA biosynthesis - Corynebacterium pseudotuberculosis 267
KEGG pathway cor00970
Organism: Corynebacterium pseudotuberculosis 267 (Prokaryotes > Bacteria > Actinomycetota > Corynebacterium)
Projected from a reference pathway through KEGG orthologs, so not all of it need apply to this organism.
Class: Genetic Information Processing > Translation

## Reactions
* L-Asparaginyl-tRNA(Asn) => L-Aspartyl-tRNA(Asn). L-Asparaginyl-tRNA(Asn) + L-Glutamate + Orthophosphate + ADP <=> L-Aspartyl-tRNA(Asn) + L-Glutamine + ATP + H2O (R04212, EC 6.3.5.6). Catalysed by aspartyl-tRNA(Asn)/glutamyl-tRNA(Gln) amidotransferase subunit A: gatA (Cp267_0907); aspartyl-tRNA(Asn)/glutamyl-tRNA(Gln) amidotransferase subunit B: gatB (Cp267_0916); aspartyl-tRNA(Asn)/glutamyl-tRNA(Gln) amidotransferase subunit C: gatC (Cp267_0906).
* Glutaminyl-tRNA => L-Glutamyl-tRNA(Gln). Glutaminyl-tRNA + L-Glutamate + Orthophosphate + ADP <=> L-Glutamyl-tRNA(Gln) + L-Glutamine + ATP + H2O (R03905, EC 6.3.5.7). Catalysed by aspartyl-tRNA(Asn)/glutamyl-tRNA(Gln) amidotransferase subunit A: gatA; aspartyl-tRNA(Asn)/glutamyl-tRNA(Gln) amidotransferase subunit B: gatB; aspartyl-tRNA(Asn)/glutamyl-tRNA(Gln) amidotransferase subunit C: gatC.
* L-Glutamate => L-Glutamyl-tRNA(Glu). tRNA(Glu) + L-Glutamate + ATP <=> L-Glutamyl-tRNA(Glu) + Diphosphate + AMP (R05578, EC 6.1.1.17). Catalysed by glutamyl-tRNA synthetase: gltX (Cp267_0145), gltX1 (Cp267_0939).

## Other genes on the map
* Cp267_t02: tRNA-Ala [K14218]
* Cp267_t03: tRNA-Ala [K14218]
* Cp267_t42: tRNA-Ala [K14218]
* Cp267_t07: tRNA-Arg [K14219]
* Cp267_t08: tRNA-Arg [K14219]
* Cp267_t18: tRNA-Arg [K14219]
* Cp267_t21: tRNA-Arg [K14219]
* Cp267_t38: tRNA-Arg [K14219]
* Cp267_t35: tRNA-Asn [K14220]
* Cp267_t44: tRNA-Asp [K14221]
* Cp267_t45: tRNA-Asp [K14221]
* Cp267_t30: tRNA-Cys [K14222]
* Cp267_t19: tRNA-Gln [K14223]
* Cp267_t22: tRNA-Gln [K14223]
* Cp267_t23: tRNA-Glu [K14224]
* Cp267_t24: tRNA-Glu [K14224]
* Cp267_t46: tRNA-Glu [K14224]
* Cp267_t29: tRNA-Gly [K14225]
* Cp267_t32: tRNA-Gly [K14225]
* Cp267_t37: tRNA-Gly [K14225]
* Cp267_t49: tRNA-Gly [K14225]
* Cp267_t39: tRNA-His [K14226]
* Cp267_t01: tRNA-Ile [K14227]
* Cp267_t04: tRNA-Leu [K14228]
* Cp267_t20: tRNA-Leu [K14228]
* Cp267_t25: tRNA-Leu [K14228]
* Cp267_t27: tRNA-Leu [K14228]
* Cp267_t41: tRNA-Leu [K14228]
* Cp267_t40: tRNA-Lys [K14229]
* Cp267_t47: tRNA-Lys [K14229]
* Cp267_t15: tRNA-Met [K14230]
* Cp267_t17: tRNA-Met [K14230]
* Cp267_t34: tRNA-Met [K14230]
* Cp267_t43: tRNA-Phe [K14231]
* Cp267_t11: tRNA-Pro [K14232]
* Cp267_t26: tRNA-Pro [K14232]
* Cp267_t36: tRNA-Pro [K14232]
* Cp267_t05: tRNA-Ser [K14233]
* Cp267_t06: tRNA-Ser [K14233]
* Cp267_t09: tRNA-Ser [K14233]
* Cp267_t10: tRNA-Ser [K14233]
* Cp267_t12: tRNA-Thr [K14234]
* Cp267_t14: tRNA-Thr [K14234]
* Cp267_t48: tRNA-Thr [K14234]
* Cp267_t16: tRNA-Trp [K14235]
* Cp267_t13: tRNA-Tyr [K14236]
* Cp267_t28: tRNA-Val [K14237]
* Cp267_t31: tRNA-Val [K14237]
* Cp267_t33: tRNA-Val [K14237]

## Compounds on the reference map, across all species
L-Glutamate; Glycine; L-Alanine; L-Lysine; L-Aspartate; L-Arginine; L-Glutamine; L-Serine; L-Methionine; L-Tryptophan; L-Phenylalanine; L-Tyrosine; L-Cysteine; Tetrahydrofolate; L-Leucine; L-Histidine; L-Proline; L-Asparagine; L-Valine; L-Threonine; 10-Formyltetrahydrofolate; L-Isoleucine; L-Alanyl-tRNA; O-Phospho-L-serine; L-Lysyl-tRNA; L-Leucyl-tRNA; L-Arginyl-tRNA(Arg); Glutaminyl-tRNA; Glycyl-tRNA(Gly); L-Methionyl-tRNA; L-Seryl-tRNA(Ser); L-Valyl-tRNA(Val); L-Prolyl-tRNA(Pro); L-Tyrosyl-tRNA(Tyr); L-Aspartyl-tRNA(Asp); L-Glutamyl-tRNA(Glu); L-Histidyl-tRNA(His); L-Threonyl-tRNA(Thr); L-Cysteinyl-tRNA(Cys); L-Isoleucyl-tRNA(Ile); N-Formylmethionyl-tRNA; L-Asparaginyl-tRNA(Asn); L-Phenylalanyl-tRNA(Phe); L-Tryptophanyl-tRNA(Trp); L-Glutamyl-tRNA(Gln); L-Aspartyl-tRNA(Asn); L-Seryl-tRNA(Sec); L-Selenocysteinyl-tRNA(Sec); L-Pyrrolysine; O-Phosphoseryl-tRNA(Sec); O-Phosphoseryl-tRNA(Cys); L-Pyrrolysyl-tRNA(Pyl)
